Metabolic pathways - Lepisosteus oculatus (spotted gar) (part 3 of 14)
KEGG pathway loc01100
Organism: Lepisosteus oculatus (spotted gar) (Eukaryotes > Animals > Fishes > other Actinopterygii)
Genes are placed on KEGG's reference pathway by orthology. The organism may not use every step.

## Deoxyribonucleotide biosynthesis, ADP/GDP/CDP/UDP => dATP/dGTP/dCTP/dUTP (module M00053, complete in this genome)
(5) New starting compound: CDP <=> dCDP. dCDP + Thioredoxin disulfide + H2O <=> Thioredoxin + CDP (R02024, EC 1.17.4.1). Catalysed by ribonucleoside-diphosphate reductase subunit M1: rrm1; ribonucleoside-diphosphate reductase subunit M2: 102686879, rrm2, rrm2b.
(6) dCDP <=> dCTP. ATP + dCDP <=> ADP + dCTP (R02326, EC 2.7.4.6). Catalysed by nucleoside-diphosphate kinase: nme4, nme3, 102694823, nme7, nme6; adenylate/nucleoside-diphosphate kinase: ak9.
(7) New starting compound: UDP <=> dUDP. dUDP + Thioredoxin disulfide + H2O <=> Thioredoxin + UDP (R02018, EC 1.17.4.1). Catalysed by ribonucleoside-diphosphate reductase subunit M1: rrm1; ribonucleoside-diphosphate reductase subunit M2: 102686879, rrm2, rrm2b.
(8) dUDP <=> dUTP. ATP + dUDP <=> ADP + dUTP (R02331, EC 2.7.4.6). Catalysed by nucleoside-diphosphate kinase: nme4, nme3, 102694823, nme7, nme6; adenylate/nucleoside-diphosphate kinase: ak9.

## Glucuronate pathway (uronate pathway) (module M00014, complete in this genome)
(1) UDP-glucose <=> UDP-glucuronate. UDP-glucose + H2O + 2 NAD+ <=> UDP-glucuronate + 2 NADH + 2 H+ (R00286, EC 1.1.1.22). Catalysed by UDPglucose 6-dehydrogenase: ugdh (102697611), 102697883.
(2) UDP-glucuronate <=> beta-D-Glucuronoside. UDP-glucuronate + ROH <=> UDP + beta-D-Glucuronoside (R01383, EC 2.4.1.17). Catalysed by glucuronosyltransferase: cfap126 (102686996), 102687739, 102693367, 102693566, 107078835.
(3) beta-D-Glucuronoside <=> D-Glucuronate. H2O + beta-D-Glucuronoside <=> D-Glucuronate + Alcohol (R01478, EC 3.2.1.31). Catalysed by beta-glucuronidase: gusb (102689557); klotho: kl (102689454).
(4) D-Glucuronate <=> L-Gulonate. L-Gulonate + NADP+ <=> D-Glucuronate + NADPH + H+ (R01481, EC 1.1.1.2). Catalysed by alcohol dehydrogenase (NADP+): akr1a1a (102684778), akr1a1b (102693830).
(5) L-Gulonate <=> 3-Dehydro-L-gulonate. L-Gulonate + NAD+ <=> 3-Dehydro-L-gulonate + NADH + H+ (R02640, EC 1.1.1.45). Catalysed by L-gulonate 3-dehydrogenase: cryl1 (102684363).
(6) 3-Dehydro-L-gulonate <=> L-Xylulose. Reaction R01905. No gene is listed for this step.
(7) L-Xylulose <=> Xylitol. Xylitol + NADP+ <=> L-Xylulose + NADPH + H+ (R01904, EC 1.1.1.10). Catalysed by L-xylulose reductase: dcxr (102686479).
(8) Xylitol <=> D-Xylulose. Xylitol + NAD+ <=> D-Xylulose + NADH + H+ (R01896, EC 1.1.1.14). Catalysed by L-iditol 2-dehydrogenase: sord (102690322).
(9) D-Xylulose <=> D-Xylulose 5-phosphate. ATP + D-Xylulose <=> ADP + D-Xylulose 5-phosphate (R01639, EC 2.7.1.17). Catalysed by xylulokinase: xylb (102684069).

## Heparan sulfate degradation (module M00078, complete in this genome)
(1) Heparan sulfate <=> (GlcA)2 (GlcN)1 (GlcNAc)1 (LIdoA)1 (S)4. Heparan sulfate + H2O <=> Heparan sulfate + G13034 (R07811, EC 3.2.1.166, 3.2.1.-). Catalysed by heparanase: hpse (102686050); heparanase 2: hpse2 (102695586).
(2) (GlcA)2 (GlcN)1 (GlcNAc)1 (LIdoA)1 (S)4 <=> (GlcA)2 (GlcN)1 (GlcNAc)1 (LIdoA)1 (S)3. G13034 + H2O <=> G13035 + Sulfate (R07812, EC 3.1.6.13). Catalysed by iduronate 2-sulfatase: ids (102691141).
(3) (GlcA)2 (GlcN)1 (GlcNAc)1 (LIdoA)1 (S)3 <=> (GlcA)2 (GlcN)1 (GlcNAc)1 (S)3. G13035 + H2O <=> G13036 + L-Iduronic acid (R07813, EC 3.2.1.76). Catalysed by L-iduronidase: idua (102687879).
(4) (GlcA)2 (GlcN)1 (GlcNAc)1 (S)3 <=> (GlcA)2 (GlcN)1 (GlcNAc)1 (S)2. G13036 + H2O <=> G13037 + Sulfate (R07814, EC 3.10.1.1). Catalysed by N-sulfoglucosamine sulfohydrolase: sgsh (102687031).
(5) (GlcA)2 (GlcN)1 (GlcNAc)1 (S)2 <=> (GlcA)2 (GlcNAc)2 (S)2. Acetyl-CoA + G13037 <=> CoA + G13038 (R07815, EC 2.3.1.78). Catalysed by heparan-alpha-glucosaminide N-acetyltransferase: hgsnat (102682901), 102697613.
(6) (GlcA)2 (GlcNAc)2 (S)2 <=> (GlcA)2 (GlcNAc)1 (S)2. G13038 + H2O <=> G13039 + N-Acetyl-D-glucosamine (R07816, EC 3.2.1.50). Catalysed by alpha-N-acetylglucosaminidase: naglu (102694504).
(7) (GlcA)2 (GlcNAc)1 (S)2 <=> (GlcA)2 (GlcNAc)1 (S)1. Reaction R07817. No gene is listed for this step.
(8) (GlcA)2 (GlcNAc)1 (S)1 <=> (GlcA)1 (GlcNAc)1 (S)1. G13040 + H2O <=> G09660 + D-Glucuronate (R07818, EC 3.2.1.31). Catalysed by beta-glucuronidase: gusb.
(9) (GlcA)1 (GlcNAc)1 (S)1 <=> (GlcA)1 (GlcNAc)1. G09660 + H2O <=> G02632 + Sulfate (R07819, EC 3.1.6.14). Catalysed by N-acetylglucosamine-6-sulfatase: gnsb (102685371), gnsa (102693153).

## beta-Oxidation, peroxisome, VLCFA (module M00861, complete in this genome)
(1) (6Z,9Z,12Z,15Z,18Z,21Z)-Tetracosahexaenoyl-CoA => (2E,6Z,9Z,12Z,15Z,18Z,21Z)-Tetracosaheptaenoyl-CoA. (6Z,9Z,12Z,15Z,18Z,21Z)-Tetracosahexaenoyl-CoA + Oxygen <=> (2E,6Z,9Z,12Z,15Z,18Z,21Z)-Tetracosaheptaenoyl-CoA + Hydrogen peroxide (R07934, EC 1.3.3.6). Catalysed by acyl-CoA oxidase: acox3, acox1.
(2) (2E,6Z,9Z,12Z,15Z,18Z,21Z)-Tetracosaheptaenoyl-CoA => (3R,6Z,9Z,12Z,15Z,18Z,21Z)-3-Hydroxytetracosahexaenoyl-CoA. (3R,6Z,9Z,12Z,15Z,18Z,21Z)-3-Hydroxytetracosahexaenoyl-CoA <=> (2E,6Z,9Z,12Z,15Z,18Z,21Z)-Tetracosaheptaenoyl-CoA + H2O (R07935, EC 4.2.1.119). Catalysed by (3R)-3-hydroxyacyl-CoA dehydrogenase / 3a,7a,12a-trihydroxy-5b-cholest-24-enoyl-CoA hydratase / enoyl-CoA hydratase 2: hsd17b4 (102697531).
(3) (3R,6Z,9Z,12Z,15Z,18Z,21Z)-3-Hydroxytetracosahexaenoyl-CoA => (6Z,9Z,12Z,15Z,18Z,21Z)-3-Oxotetracosahexaenoyl-CoA. (3R,6Z,9Z,12Z,15Z,18Z,21Z)-3-Hydroxytetracosahexaenoyl-CoA + NAD+ <=> (6Z,9Z,12Z,15Z,18Z,21Z)-3-Oxotetracosahexaenoyl-CoA + NADH + H+ (R07936, EC 1.1.1.-). Catalysed by (3R)-3-hydroxyacyl-CoA dehydrogenase / 3a,7a,12a-trihydroxy-5b-cholest-24-enoyl-CoA hydratase / enoyl-CoA hydratase 2: hsd17b4.
(4) (6Z,9Z,12Z,15Z,18Z,21Z)-3-Oxotetracosahexaenoyl-CoA => (4Z,7Z,10Z,13Z,16Z,19Z)-Docosahexaenoyl-CoA. (4Z,7Z,10Z,13Z,16Z,19Z)-Docosahexaenoyl-CoA + Acetyl-CoA <=> CoA + (6Z,9Z,12Z,15Z,18Z,21Z)-3-Oxotetracosahexaenoyl-CoA (R07937, EC 2.3.1.16, 2.3.1.176). Catalysed by acetyl-CoA acyltransferase 1: acaa1; sterol carrier protein 2: scp2a (102694821).
(5) New starting compound: (6Z,9Z,12Z,15Z,18Z)-Tetracosapentaenoyl-CoA => (2E,6Z,9Z,12Z,15Z,18Z)-Tetracosahexaenoyl-CoA. (6Z,9Z,12Z,15Z,18Z)-Tetracosapentaenoyl-CoA + Oxygen <=> (2E,6Z,9Z,12Z,15Z,18Z)-Tetracosahexaenoyl-CoA + Hydrogen peroxide (R07950, EC 1.3.3.6). Catalysed by acyl-CoA oxidase: acox3, acox1.
(6) (2E,6Z,9Z,12Z,15Z,18Z)-Tetracosahexaenoyl-CoA => (3R,6Z,9Z,12Z,15Z,18Z)-3-Hydroxytetracosapentaenoyl-CoA. (3R,6Z,9Z,12Z,15Z,18Z)-3-Hydroxytetracosapentaenoyl-CoA <=> (2E,6Z,9Z,12Z,15Z,18Z)-Tetracosahexaenoyl-CoA + H2O (R07951, EC 4.2.1.119). Catalysed by (3R)-3-hydroxyacyl-CoA dehydrogenase / 3a,7a,12a-trihydroxy-5b-cholest-24-enoyl-CoA hydratase / enoyl-CoA hydratase 2: hsd17b4.
(7) (3R,6Z,9Z,12Z,15Z,18Z)-3-Hydroxytetracosapentaenoyl-CoA => (6Z,9Z,12Z,15Z,18Z)-3-Oxotetracosapentaenoyl-CoA. (3R,6Z,9Z,12Z,15Z,18Z)-3-Hydroxytetracosapentaenoyl-CoA + NAD+ <=> (6Z,9Z,12Z,15Z,18Z)-3-Oxotetracosapentaenoyl-CoA + NADH + H+ (R07952, EC 1.1.1.-). Catalysed by (3R)-3-hydroxyacyl-CoA dehydrogenase / 3a,7a,12a-trihydroxy-5b-cholest-24-enoyl-CoA hydratase / enoyl-CoA hydratase 2: hsd17b4.
(8) (6Z,9Z,12Z,15Z,18Z)-3-Oxotetracosapentaenoyl-CoA => (4Z,7Z,10Z,13Z,16Z)-Docosapentaenoyl-CoA. (4Z,7Z,10Z,13Z,16Z)-Docosapentaenoyl-CoA + Acetyl-CoA <=> CoA + (6Z,9Z,12Z,15Z,18Z)-3-Oxotetracosapentaenoyl-CoA (R07953, EC 2.3.1.16, 2.3.1.176). Catalysed by acetyl-CoA acyltransferase 1: acaa1; sterol carrier protein 2: scp2a.

## Heme biosynthesis, animals and fungi, glycine => heme (module M00868, complete in this genome)
(1) Glycine <=> 5-Aminolevulinate. Succinyl-CoA + Glycine <=> 5-Aminolevulinate + CoA + CO2 (R00830, EC 2.3.1.37). Catalysed by 5-aminolevulinate synthase: 102685240, 102686312, alas1 (102688036).
(2) 5-Aminolevulinate <=> Porphobilinogen. 2 5-Aminolevulinate <=> Porphobilinogen + 2 H2O (R00036, EC 4.2.1.24). Catalysed by porphobilinogen synthase: alad (102686379).
(3) Porphobilinogen <=> Hydroxymethylbilane. 4 Porphobilinogen + H2O <=> Hydroxymethylbilane + 4 Ammonia (R00084, EC 2.5.1.61). Catalysed by hydroxymethylbilane synthase: hmbsa (102693983).
(4) Hydroxymethylbilane <=> Uroporphyrinogen III. Hydroxymethylbilane <=> Uroporphyrinogen III + H2O (R03165, EC 4.2.1.75). Catalysed by uroporphyrinogen-III synthase: uros (102693688).
(5) Uroporphyrinogen III <=> Coproporphyrinogen III. Uroporphyrinogen III <=> Coproporphyrinogen III + 4 CO2 (R03197, EC 4.1.1.37). Catalysed by uroporphyrinogen decarboxylase: urod (102692286).
(6) Coproporphyrinogen III <=> Protoporphyrinogen IX. Coproporphyrinogen III + Oxygen <=> Protoporphyrinogen IX + 2 CO2 + 2 H2O (R03220, EC 1.3.3.3). Catalysed by coproporphyrinogen III oxidase: 102694116, 102694318, 107079522.
(7) Protoporphyrinogen IX <=> Protoporphyrin. Protoporphyrinogen IX + 3 Oxygen <=> Protoporphyrin + 3 Hydrogen peroxide (R03222, EC 1.3.3.4). Catalysed by protoporphyrinogen/coproporphyrinogen III oxidase: ppox (102684626).
(8) Protoporphyrin <=> Heme. Protoporphyrin + Fe2+ <=> Heme + 2 H+ (R00310, EC 4.98.1.1). Catalysed by protoporphyrin/coproporphyrin ferrochelatase: fech (102691185).

## NAD biosynthesis, tryptophan => quinolinate => NAD (module M00912, complete in this genome)
(1) L-Tryptophan <=> L-Formylkynurenine. L-Tryptophan + Oxygen <=> L-Formylkynurenine (R00678, EC 1.13.11.11, 1.13.11.52). Catalysed by tryptophan 2,3-dioxygenase: tdo2a (102689313); indoleamine 2,3-dioxygenase: 102690450, ido1 (102692732).
(2) L-Formylkynurenine <=> L-Kynurenine. L-Formylkynurenine + H2O <=> Formate + L-Kynurenine (R01959, EC 3.5.1.9). Catalysed by arylformamidase: afmid (102688864).
(3) L-Kynurenine <=> 3-Hydroxy-L-kynurenine. L-Kynurenine + Oxygen + NADPH + H+ <=> 3-Hydroxy-L-kynurenine + NADP+ + H2O (R01960, EC 1.14.13.9). Catalysed by kynurenine 3-monooxygenase: kmo (102698505).
(4) 3-Hydroxy-L-kynurenine <=> 3-Hydroxyanthranilate. 3-Hydroxy-L-kynurenine + H2O <=> 3-Hydroxyanthranilate + L-Alanine (R02668, EC 3.7.1.3). Catalysed by kynureninase: kynu (102685408).
(5) 3-Hydroxyanthranilate <=> 2-Amino-3-carboxymuconate semialdehyde. 3-Hydroxyanthranilate + Oxygen <=> 2-Amino-3-carboxymuconate semialdehyde (R02665, EC 1.13.11.6). Catalysed by 3-hydroxyanthranilate 3,4-dioxygenase: haao (102691239).
(6) 2-Amino-3-carboxymuconate semialdehyde <=> Quinolinate. Quinolinate + H2O <=> 2-Amino-3-carboxymuconate semialdehyde (R04293). Non-enzymatic.
(7) Quinolinate <=> Nicotinate D-ribonucleotide. Nicotinate D-ribonucleotide + Diphosphate + CO2 <=> Quinolinate + 5-Phospho-alpha-D-ribose 1-diphosphate (R03348, EC 2.4.2.19). Catalysed by nicotinate-nucleotide pyrophosphorylase (carboxylating): qprt (102682500).
(8) Nicotinate D-ribonucleotide <=> Deamino-NAD+. ATP + Nicotinate D-ribonucleotide <=> Diphosphate + Deamino-NAD+ (R03005, EC 2.7.7.1, 2.7.7.18). Catalysed by nicotinamide mononucleotide adenylyltransferase: nmnat2 (102688178), nmnat3 (102693909), nmnat1 (102695040).
(9) Deamino-NAD+ <=> NAD+. ATP + Deamino-NAD+ + L-Glutamine + H2O <=> AMP + Diphosphate + NAD+ + L-Glutamate (R00257, EC 6.3.5.1). Catalysed by NAD+ synthase (glutamine-hydrolysing): nadsyn1 (102689153).

## Ubiquinone biosynthesis, eukaryotes, 4-hydroxybenzoate + polyprenyl-PP => ubiquinone (module M00128, complete in this genome)
(1) 4-Hydroxybenzoate + all-trans-Polyprenyl diphosphate <=> 4-Hydroxy-3-polyprenylbenzoate. all-trans-Polyprenyl diphosphate + 4-Hydroxybenzoate <=> 4-Hydroxy-3-polyprenylbenzoate + Diphosphate (R05000, EC 2.5.1.39). Catalysed by 4-hydroxybenzoate polyprenyltransferase: coq2 (102692735).
(2) 4-Hydroxy-3-polyprenylbenzoate <=> 3,4-Dihydroxy-5-polyprenylbenzoate. 4-Hydroxy-3-polyprenylbenzoate + 2 Reduced [2Fe-2S] ferredoxin + Oxygen + 2 H+ <=> 3,4-Dihydroxy-5-polyprenylbenzoate + 2 Oxidized [2Fe-2S] ferredoxin + H2O (R08770, EC 1.14.15.45). Catalysed by 4-hydroxy-3-polyprenylbenzoate 5-hydroxylase / 2-methoxy-6-polyprenylphenol 4-hydroxylase: coq6 (102691806).
(3) 3,4-Dihydroxy-5-polyprenylbenzoate <=> 3-Methoxy-4-hydroxy-5-polyprenylbenzoate. 3,4-Dihydroxy-5-polyprenylbenzoate + S-Adenosyl-L-methionine <=> 3-Methoxy-4-hydroxy-5-polyprenylbenzoate + S-Adenosyl-L-homocysteine (R08771, EC 2.1.1.114). Catalysed by polyprenyldihydroxybenzoate methyltransferase / 3-demethylubiquinol 3-O-methyltransferase: coq3 (102692257).
(4) 3-Methoxy-4-hydroxy-5-polyprenylbenzoate <=> 2-Polyprenyl-6-methoxyphenol. 3-Methoxy-4-hydroxy-5-polyprenylbenzoate <=> 2-Polyprenyl-6-methoxyphenol + CO2 (R08772, EC 4.1.1.130). Catalysed by 4-hydroxy-3-methoxy-5-polyprenylbenzoate decarboxylase: coq4 (102687184).
(5) 2-Polyprenyl-6-methoxyphenol <=> 2-Methoxy-6-all-trans-polyprenyl-1,4-benzoquinol. 2-Polyprenyl-6-methoxyphenol + 2 Reduced [2Fe-2S] ferredoxin + Oxygen + 2 H+ <=> 2-Methoxy-6-all-trans-polyprenyl-1,4-benzoquinol + 2 Oxidized [2Fe-2S] ferredoxin + H2O (R13426, EC 1.14.15.46). Catalysed by 4-hydroxy-3-polyprenylbenzoate 5-hydroxylase / 2-methoxy-6-polyprenylphenol 4-hydroxylase: coq6.
(6) 2-Methoxy-6-all-trans-polyprenyl-1,4-benzoquinol <=> 5-Methoxy-2-methyl-3-(all-trans-polyprenyl)benzene-1,4-diol. S-Adenosyl-L-methionine + 2-Methoxy-6-all-trans-polyprenyl-1,4-benzoquinol <=> S-Adenosyl-L-homocysteine + 5-Methoxy-2-methyl-3-(all-trans-polyprenyl)benzene-1,4-diol (R09737, EC 2.1.1.201). Catalysed by 2-methoxy-6-polyprenyl-1,4-benzoquinol methylase: coq5 (107079748).
(7) 5-Methoxy-2-methyl-3-(all-trans-polyprenyl)benzene-1,4-diol => 2-Polyprenyl-3-methyl-6-methoxy-1,4-benzoquinone. Reaction R13456. No gene is listed for this step.
(8) 2-Polyprenyl-3-methyl-6-methoxy-1,4-benzoquinone <=> 2-Polyprenyl-3-methyl-5-hydroxy-6-methoxy-1,4-benzoquinone. 2-Polyprenyl-3-methyl-6-methoxy-1,4-benzoquinone + NADH + Oxygen <=> 2-Polyprenyl-3-methyl-5-hydroxy-6-methoxy-1,4-benzoquinone + NAD+ + H2O (R13408, EC 1.14.13.253). Catalysed by 3-demethoxyubiquinone 3-hydroxylase (NADH): coq7 (102689688).
(9) 2-Polyprenyl-3-methyl-5-hydroxy-6-methoxy-1,4-benzoquinone <=> Ubiquinone. 2-Polyprenyl-3-methyl-5-hydroxy-6-methoxy-1,4-benzoquinone + S-Adenosyl-L-methionine <=> Ubiquinone + S-Adenosyl-L-homocysteine (R08781, EC 2.1.1.64). Catalysed by polyprenyldihydroxybenzoate methyltransferase / 3-demethylubiquinol 3-O-methyltransferase: coq3.

## Ascorbate biosynthesis, animals, glucose-1P => ascorbate (module M00129, complete in this genome)
(1) D-Glucose 1-phosphate <=> UDP-glucose. UTP + D-Glucose 1-phosphate <=> Diphosphate + UDP-glucose (R00289, EC 2.7.7.9). Catalysed by UTP--glucose-1-phosphate uridylyltransferase: ugp2b (102688474).
(2) UDP-glucose <=> UDP-glucuronate. Reaction R00286 (ugdh, 102697883), as in step 1 of module M00014.
(3) UDP-glucuronate <=> beta-D-Glucuronoside. Reaction R01383 (cfap126, 102687739, 102693367, 102693566, 107078835), as in step 2 of module M00014.
(4) beta-D-Glucuronoside <=> D-Glucuronate. Reaction R01478 (gusb, kl), as in step 3 of module M00014.
(5) D-Glucuronate <=> L-Gulonate. Reaction R01481 (akr1a1a, akr1a1b), as in step 4 of module M00014.
(6) L-Gulonate <=> L-Gulono-1,4-lactone. L-Gulono-1,4-lactone + H2O <=> L-Gulonate (R02933, EC 3.1.1.17). Catalysed by gluconolactonase: rgn (102692913).
(7) L-Gulono-1,4-lactone => Ascorbate. L-Gulono-1,4-lactone + Oxygen <=> L-xylo-Hexulonolactone + Hydrogen peroxide (R03184, EC 1.1.3.8). Catalysed by L-gulonolactone oxidase: 102697922. Then: Ascorbate <=> L-xylo-Hexulonolactone (R00647). Non-enzymatic. Alternatively: L-Gulono-1,4-lactone + Oxygen <=> Ascorbate + Hydrogen peroxide (R10053, EC 1.1.3.8). Catalysed by L-gulonolactone oxidase: 102697922.

## Tryptophan metabolism, tryptophan => kynurenine => 2-aminomuconate (module M00038, complete in this genome)
(1) L-Tryptophan <=> L-Formylkynurenine. Reaction R00678 (tdo2a, 102690450, ido1), as in step 1 of module M00912.
(2) L-Formylkynurenine <=> L-Kynurenine. Reaction R01959 (afmid), as in step 2 of module M00912.
(3) L-Kynurenine <=> 3-Hydroxy-L-kynurenine. Reaction R01960 (kmo), as in step 3 of module M00912.
(4) 3-Hydroxy-L-kynurenine <=> 3-Hydroxyanthranilate. Reaction R02668 (kynu), as in step 4 of module M00912.
(5) 3-Hydroxyanthranilate <=> 2-Amino-3-carboxymuconate semialdehyde. Reaction R02665 (haao), as in step 5 of module M00912.
(6) 2-Amino-3-carboxymuconate semialdehyde <=> 2-Aminomuconate semialdehyde. 2-Amino-3-carboxymuconate semialdehyde <=> 2-Aminomuconate semialdehyde + CO2 (R04323, EC 4.1.1.45). Catalysed by aminocarboxymuconate-semialdehyde decarboxylase: acmsd (102686631).
(7) 2-Aminomuconate semialdehyde <=> 2-Aminomuconate. 2-Aminomuconate semialdehyde + NAD+ + H2O <=> 2-Aminomuconate + H+ + NADH (R03889, EC 1.2.1.32). Catalysed by aminomuconate-semialdehyde dehydrogenase: aldh8a1 (102695121).

## C5 isoprenoid biosynthesis, mevalonate pathway (module M00095, complete in this genome)
(1) Acetyl-CoA <=> Acetoacetyl-CoA. Reaction R00238 (acat2, acaa2, hadhb, acaa1), as in step 28 of module M00087.
(2) Acetoacetyl-CoA + Acetyl-CoA <=> (S)-3-Hydroxy-3-methylglutaryl-CoA. (S)-3-Hydroxy-3-methylglutaryl-CoA + CoA <=> Acetyl-CoA + H2O + Acetoacetyl-CoA (R01978, EC 2.3.3.10). Catalysed by hydroxymethylglutaryl-CoA synthase: hmgcs1 (102683430).
(3) (S)-3-Hydroxy-3-methylglutaryl-CoA <=> (R)-Mevalonate. (R)-Mevalonate + CoA + 2 NADP+ <=> (S)-3-Hydroxy-3-methylglutaryl-CoA + 2 NADPH + 2 H+ (R02082, EC 1.1.1.34). Catalysed by hydroxymethylglutaryl-CoA reductase (NADPH): hmgcra (102687067).
(4) (R)-Mevalonate <=> (R)-5-Phosphomevalonate. ATP + (R)-Mevalonate <=> ADP + (R)-5-Phosphomevalonate (R02245, EC 2.7.1.36). Catalysed by mevalonate kinase: mvk (102686852).
(5) (R)-5-Phosphomevalonate <=> (R)-5-Diphosphomevalonate. ATP + (R)-5-Phosphomevalonate <=> ADP + (R)-5-Diphosphomevalonate (R03245, EC 2.7.4.2). Catalysed by phosphomevalonate kinase: pmvk (102691248).
(6) (R)-5-Diphosphomevalonate <=> Isopentenyl diphosphate. ATP + (R)-5-Diphosphomevalonate <=> ADP + Orthophosphate + Isopentenyl diphosphate + CO2 (R01121, EC 4.1.1.33). Catalysed by diphosphomevalonate decarboxylase: mvda (102687668).
(7) Isopentenyl diphosphate <=> Dimethylallyl diphosphate (R01123, EC 5.3.3.2). Catalysed by isopentenyl-diphosphate Delta-isomerase: idi1 (102698835).

## Purine degradation, xanthine => urea (module M00546, complete in this genome)
(1) Xanthine <=> Urate. Reaction R02103 (xdh), as in step 7 of module M00958. Alternatively: Reaction R02107 (xdh), as in step 7 of module M00958.
(2) Urate <=> 5-Hydroxyisourate. Urate + Oxygen + H2O <=> 5-Hydroxyisourate + Hydrogen peroxide (R02106, EC 1.7.3.3). Catalysed by urate oxidase: uox (102689735).
(3) 5-Hydroxyisourate <=> 5-Hydroxy-2-oxo-4-ureido-2,5-dihydro-1H-imidazole-5-carboxylate. 5-Hydroxyisourate + H2O <=> 5-Hydroxy-2-oxo-4-ureido-2,5-dihydro-1H-imidazole-5-carboxylate (R06601, EC 3.5.2.17). Catalysed by 5-hydroxyisourate hydrolase: 102689701.
(4) 5-Hydroxy-2-oxo-4-ureido-2,5-dihydro-1H-imidazole-5-carboxylate <=> (S)-Allantoin. 5-Hydroxy-2-oxo-4-ureido-2,5-dihydro-1H-imidazole-5-carboxylate <=> (S)-Allantoin + CO2 (R06604, EC 4.1.1.97). Catalysed by 2-oxo-4-hydroxy-4-carboxy-5-ureidoimidazoline decarboxylase: urad (102685235).
(5) (S)-Allantoin <=> Allantoate. (S)-Allantoin + H2O <=> Allantoate (R02425, EC 3.5.2.5). Catalysed by allantoinase: 102690023.
(6) Allantoate <=> Urea. Allantoate + H2O <=> (S)-Ureidoglycolate + Urea (R02422, EC 3.5.3.4). Catalysed by allantoicase: allc (102690856).

## Steroid hormone biosynthesis, cholesterol => pregnenolone => progesterone (module M00107, complete in this genome)
(1) Cholesterol <=> 20alpha-Hydroxycholesterol. Cholesterol + Oxygen + 2 H+ + 2 Reduced adrenal ferredoxin <=> 20alpha-Hydroxycholesterol + H2O + 2 Oxidized adrenal ferredoxin (R01454, EC 1.14.15.6). Catalysed by cholesterol monooxygenase (side-chain-cleaving): cyp11a1.2 (102686734).
(2) 20alpha-Hydroxycholesterol <=> 20alpha,22beta-Dihydroxycholesterol. 20alpha-Hydroxycholesterol + Oxygen + 2 Reduced adrenal ferredoxin + 2 H+ <=> 20alpha,22beta-Dihydroxycholesterol + H2O + 2 Oxidized adrenal ferredoxin (R04854, EC 1.14.15.6). Catalysed by cholesterol monooxygenase (side-chain-cleaving): cyp11a1.2.
(3) From the substrate of step 1: Cholesterol <=> 22(R)-Hydroxycholesterol. Cholesterol + Oxygen + 2 Reduced adrenal ferredoxin + 2 H+ <=> 22(R)-Hydroxycholesterol + H2O + 2 Oxidized adrenal ferredoxin (R02723, EC 1.14.15.6). Catalysed by cholesterol monooxygenase (side-chain-cleaving): cyp11a1.2.
(4) 22(R)-Hydroxycholesterol <=> 20alpha,22beta-Dihydroxycholesterol. 22(R)-Hydroxycholesterol + Oxygen + 2 Reduced adrenal ferredoxin + 2 H+ <=> 20alpha,22beta-Dihydroxycholesterol + H2O + 2 Oxidized adrenal ferredoxin (R04855, EC 1.14.15.6). Catalysed by cholesterol monooxygenase (side-chain-cleaving): cyp11a1.2.
(5) 20alpha,22beta-Dihydroxycholesterol <=> Pregnenolone. 20alpha,22beta-Dihydroxycholesterol + Oxygen + 2 Reduced adrenal ferredoxin + 2 H+ <=> 4-Methylpentanal + Pregnenolone + 2 H2O + 2 Oxidized adrenal ferredoxin (R03933, EC 1.14.15.6). Catalysed by cholesterol monooxygenase (side-chain-cleaving): cyp11a1.2.
(6) Pregnenolone <=> Progesterone. Pregnenolone + NAD+ <=> Progesterone + NADH + H+ (R02216, EC 1.1.1.145, 5.3.3.1). Catalysed by 3beta-hydroxy-Delta5-steroid dehydrogenase / steroid Delta-isomerase: hsd3b1 (102685561).

## C19/C18-Steroid hormone biosynthesis, pregnenolone => androstenedione => estrone (module M00110, complete in this genome)
(1) Pregnenolone <=> 17alpha-Hydroxypregnenolone. Pregnenolone + [Reduced NADPH---hemoprotein reductase] + Oxygen <=> 17alpha-Hydroxypregnenolone + [Oxidized NADPH---hemoprotein reductase] + H2O (R03783, EC 1.14.14.19). Catalysed by steroid 17alpha-monooxygenase / 17alpha-hydroxyprogesterone deacetylase: 102683310, cyp17a2 (102696373).
(2) 17alpha-Hydroxypregnenolone <=> Dehydroepiandrosterone. 17alpha-Hydroxypregnenolone + [Reduced NADPH---hemoprotein reductase] + Oxygen <=> Dehydroepiandrosterone + Acetate + [Oxidized NADPH---hemoprotein reductase] + H2O (R08517, EC 1.14.14.32). Catalysed by steroid 17alpha-monooxygenase / 17alpha-hydroxyprogesterone deacetylase: 102683310, cyp17a2.
(3) Dehydroepiandrosterone <=> Androstenedione. Dehydroepiandrosterone + NAD+ <=> Androstenedione + NADH + H+ (R01837, EC 1.1.1.145, 5.3.3.1). Catalysed by 3beta-hydroxy-Delta5-steroid dehydrogenase / steroid Delta-isomerase: hsd3b1.
(4) Androstenedione <=> 19-Hydroxyandrost-4-ene-3,17-dione. Androstenedione + [Reduced NADPH---hemoprotein reductase] + Oxygen <=> 19-Hydroxyandrost-4-ene-3,17-dione + [Oxidized NADPH---hemoprotein reductase] + H2O (R01840, EC 1.14.14.14). Catalysed by aromatase: cyp19a1a (102685592).
(5) 19-Hydroxyandrost-4-ene-3,17-dione <=> 19-Oxoandrost-4-ene-3,17-dione. 19-Hydroxyandrost-4-ene-3,17-dione + [Reduced NADPH---hemoprotein reductase] + Oxygen <=> 19-Oxoandrost-4-ene-3,17-dione + [Oxidized NADPH---hemoprotein reductase] + 2 H2O (R04759, EC 1.14.14.14). Catalysed by aromatase: cyp19a1a.
(6) 19-Oxoandrost-4-ene-3,17-dione <=> Estrone. 19-Oxoandrost-4-ene-3,17-dione + Oxygen + [Reduced NADPH---hemoprotein reductase] <=> Estrone + Formate + [Oxidized NADPH---hemoprotein reductase] + H2O (R02351, EC 1.14.14.14). Catalysed by aromatase: cyp19a1a.

## Pyrimidine degradation, uracil => beta-alanine, thymine => 3-aminoisobutanoate (module M00046, complete in this genome)
(1) Uracil <=> 5,6-Dihydrouracil. 5,6-Dihydrouracil + NADP+ <=> Uracil + NADPH + H+ (R00978, EC 1.3.1.2). Catalysed by dihydropyrimidine dehydrogenase (NADP+): dpyd (102688311).
(2) 5,6-Dihydrouracil <=> 3-Ureidopropionate. 5,6-Dihydrouracil + H2O <=> 3-Ureidopropionate (R02269, EC 3.5.2.2). Catalysed by dihydropyrimidinase: dpys (102691627).
(3) 3-Ureidopropionate <=> beta-Alanine. 3-Ureidopropionate + H2O <=> beta-Alanine + CO2 + Ammonia (R00905, EC 3.5.1.6). Catalysed by beta-ureidopropionase: upb1 (102693919).
(4) New starting compound: Thymine <=> (R)-5,6-Dihydrothymine. (R)-5,6-Dihydrothymine + NADP+ <=> Thymine + NADPH + H+ (R01415, EC 1.3.1.2). Catalysed by dihydropyrimidine dehydrogenase (NADP+): dpyd.
(5) (R)-5,6-Dihydrothymine <=> (R)-3-Ureidoisobutyrate. (R)-5,6-Dihydrothymine + H2O <=> (R)-3-Ureidoisobutyrate (R03055, EC 3.5.2.2). Catalysed by dihydropyrimidinase: dpys.
(6) (R)-3-Ureidoisobutyrate <=> (R)-3-Amino-2-methylpropanoate. (R)-3-Ureidoisobutyrate + H2O <=> (R)-3-Amino-2-methylpropanoate + CO2 + Ammonia (R04666, EC 3.5.1.6). Catalysed by beta-ureidopropionase: upb1.

## Tyrosine degradation, tyrosine => homogentisate (module M00044, complete in this genome)
(1) L-Tyrosine <=> 3-(4-Hydroxyphenyl)pyruvate. L-Tyrosine + 2-Oxoglutarate <=> 3-(4-Hydroxyphenyl)pyruvate + L-Glutamate (R00734, EC 2.6.1.1, 2.6.1.5). Catalysed by tyrosine aminotransferase: tat (102691511); aspartate aminotransferase, cytoplasmic: got1l1 (102689506), got1 (102695390); aspartate aminotransferase, mitochondrial: got2a (102685362). Alternatively: L-Tyrosine + H2O + Oxygen <=> 3-(4-Hydroxyphenyl)pyruvate + Ammonia + Hydrogen peroxide (R00729, EC 1.4.3.2). Catalysed by L-amino-acid oxidase: il4i1 (102691176), 102696231, 102698727.
(2) 3-(4-Hydroxyphenyl)pyruvate <=> Homogentisate. 3-(4-Hydroxyphenyl)pyruvate + Oxygen <=> Homogentisate + CO2 (R02521, EC 1.13.11.27). Catalysed by 4-hydroxyphenylpyruvate dioxygenase: hpd (102682201), hpda (102689144).
(3) Homogentisate <=> 4-Maleylacetoacetate. Homogentisate + Oxygen <=> 4-Maleylacetoacetate (R02519, EC 1.13.11.5). Catalysed by homogentisate 1,2-dioxygenase: hgd (102689655).
(4) 4-Maleylacetoacetate <=> 4-Fumarylacetoacetate (R03181, EC 5.2.1.2). Catalysed by maleylacetoacetate isomerase: gstz1 (102693089).
(5) 4-Fumarylacetoacetate <=> Acetoacetate + Fumarate. Acetoacetate + Fumarate <=> 4-Fumarylacetoacetate + H2O (R01364, EC 3.7.1.2). Catalysed by fumarylacetoacetase: fah (102686527).

## Tetrahydrobiopterin biosynthesis, GTP => BH4 (module M00842, complete in this genome)
(1) GTP <=> Formamidopyrimidine nucleoside triphosphate. GTP + H2O <=> Formamidopyrimidine nucleoside triphosphate (R00428, EC 3.5.4.16). Catalysed by GTP cyclohydrolase IA: gch1 (102682169), gch2 (102693775).
(2) Formamidopyrimidine nucleoside triphosphate <=> 2,5-Diaminopyrimidine nucleoside triphosphate. Formamidopyrimidine nucleoside triphosphate + H2O <=> 2,5-Diaminopyrimidine nucleoside triphosphate + Formate (R05046, EC 3.5.4.16). Catalysed by GTP cyclohydrolase IA: gch1, gch2.
(3) 2,5-Diaminopyrimidine nucleoside triphosphate <=> 2,5-Diamino-6-(5'-triphosphoryl-3',4'-trihydroxy-2'-oxopentyl)-amino-4-oxopyrimidine (R05048, EC 3.5.4.16). Catalysed by GTP cyclohydrolase IA: gch1, gch2.
(4) 2,5-Diamino-6-(5'-triphosphoryl-3',4'-trihydroxy-2'-oxopentyl)-amino-4-oxopyrimidine <=> 7,8-Dihydroneopterin 3'-triphosphate. 7,8-Dihydroneopterin 3'-triphosphate + H2O <=> 2,5-Diamino-6-(5'-triphosphoryl-3',4'-trihydroxy-2'-oxopentyl)-amino-4-oxopyrimidine (R04639, EC 3.5.4.16). Catalysed by GTP cyclohydrolase IA: gch1, gch2.
(5) 7,8-Dihydroneopterin 3'-triphosphate <=> 6-Pyruvoyltetrahydropterin. 7,8-Dihydroneopterin 3'-triphosphate <=> 6-Pyruvoyltetrahydropterin + Triphosphate (R04286, EC 4.2.3.12). Catalysed by 6-pyruvoyltetrahydropterin/6-carboxytetrahydropterin synthase: pts (102696333).
(6) 6-Pyruvoyltetrahydropterin <=> Tetrahydrobiopterin. Tetrahydrobiopterin + 2 NADP+ <=> 6-Pyruvoyltetrahydropterin + 2 NADPH + 2 H+ (R08208, EC 1.1.1.153). Catalysed by sepiapterin reductase: spr (102694588).

## Pyrimidine deoxyribonucleotide biosynthesis, UDP => dTTP (module M00938, complete in this genome)
(1) UDP <=> dUDP. Reaction R02018 (rrm1, 102686879, rrm2, rrm2b), as in step 7 of module M00053.
(2) dUDP <=> dUTP. Reaction R02331 (nme4, nme3, 102694823, nme7, nme6, ak9), as in step 8 of module M00053.
(3) dUTP <=> dUMP. dUTP + H2O <=> dUMP + Diphosphate (R02100, EC 3.6.1.23). Catalysed by dUTP diphosphatase: dut (102690928).
(4) dUMP <=> dTMP. dUMP + 5,10-Methylenetetrahydrofolate <=> Dihydrofolate + dTMP (R02101, EC 2.1.1.45). Catalysed by thymidylate synthase: tyms (102682379).
(5) dTMP <=> dTDP. ATP + dTMP <=> ADP + dTDP (R02094, EC 2.7.4.9). Catalysed by dTMP kinase: dtymk (102686283).
(6) dTDP <=> dTTP. ATP + dTDP <=> ADP + dTTP (R02093, EC 2.7.4.6). Catalysed by nucleoside-diphosphate kinase: nme4, nme3, 102694823, nme7, nme6; adenylate/nucleoside-diphosphate kinase: ak9.

## CMP-Neu5Ac/Neu5Gc biosynthesis, animals, UDP-GlcNAc => CMP-Neu5Ac => CMP-Neu5Gc (module M00955, complete in this genome)
(1) UDP-N-acetyl-alpha-D-glucosamine <=> N-Acetyl-D-mannosamine. UDP-N-acetyl-alpha-D-glucosamine + H2O <=> N-Acetyl-D-mannosamine + UDP (R00414, EC 3.2.1.183). Catalysed by bifunctional UDP-N-acetylglucosamine 2-epimerase / N-acetylmannosamine kinase: gne (102687010).
(2) N-Acetyl-D-mannosamine <=> N-Acetyl-D-mannosamine 6-phosphate. ATP + N-Acetyl-D-mannosamine <=> ADP + N-Acetyl-D-mannosamine 6-phosphate (R02705, EC 2.7.1.60). Catalysed by bifunctional UDP-N-acetylglucosamine 2-epimerase / N-acetylmannosamine kinase: gne.
(3) N-Acetyl-D-mannosamine 6-phosphate <=> N-Acetylneuraminate 9-phosphate. N-Acetylneuraminate 9-phosphate + Orthophosphate <=> N-Acetyl-D-mannosamine 6-phosphate + Phosphoenolpyruvate + H2O (R04435, EC 2.5.1.56, 2.5.1.57). Catalysed by sialic acid synthase: nansa (102687418).
(4) N-Acetylneuraminate 9-phosphate <=> N-Acetylneuraminate. N-Acetylneuraminate 9-phosphate + H2O <=> N-Acetylneuraminate + Orthophosphate (R01805, EC 3.1.3.29). Catalysed by N-acylneuraminate-9-phosphatase: nanp (102695418).
(5) N-Acetylneuraminate <=> CMP-N-acetylneuraminate. CTP + N-Acetylneuraminate <=> Diphosphate + CMP-N-acetylneuraminate (R01117, EC 2.7.7.43). Catalysed by N-acylneuraminate/3-deoxy-D-glycero-D-galacto-nononate cytidylyltransferase: cmasa (102697163).
(6) CMP-N-acetylneuraminate <=> CMP-N-glycoloylneuraminate. CMP-N-acetylneuraminate + 2 Ferrocytochrome b5 + Oxygen + 2 H+ <=> CMP-N-glycoloylneuraminate + 2 Ferricytochrome b5 + H2O (R01115, EC 1.14.18.2). Catalysed by CMP-N-acetylneuraminate monooxygenase: cmah (102695321).

## C19-Steroid hormone biosynthesis, pregnenolone => testosterone => dihydrotestosterone (module M00976, complete in this genome)
(1) Pregnenolone <=> 17alpha-Hydroxypregnenolone. Reaction R03783 (102683310, cyp17a2), as in step 1 of module M00110.
(2) 17alpha-Hydroxypregnenolone <=> Dehydroepiandrosterone. Reaction R08517 (102683310, cyp17a2), as in step 2 of module M00110.
(3) Dehydroepiandrosterone <=> Androstenedione. Reaction R01837 (hsd3b1), as in step 3 of module M00110.
(4) Androstenedione <=> Testosterone. Testosterone + NAD+ <=> Androstenedione + NADH + H+ (R01836, EC 1.1.1.239). Catalysed by 17beta-estradiol 17-dehydrogenase / 3alpha(17beta)-hydroxysteroid dehydrogenase (NAD+): hsd17b2 (102692720). Alternatively: Testosterone + NADP+ <=> Androstenedione + NADPH + H+ (R01838, EC 1.1.1.64). Catalysed by testosterone 17beta-dehydrogenase (NADP+): hsd17b3 (102685301).
